One subsystem of Path2Models BMID000000142581, a genome-scale metabolic model of Listeria monocytogenes SLCC2372: 2 reactions and 2 genes.
The model assigns no subsystems; reactions are grouped by the KEGG pathway of their KEGG reaction, so a group may be only a fragment of its pathway. Arrows are two-way because the pipeline did not curate directions.

1. Acetyl-CoA:acetyl-CoA C-acetyltransferase, EC 2.3.1.16, 2.3.1.9
   CoA + acetoacetyl-CoA(4-) <-> 2 acetyl-CoA(4-)  (intracellular)
   Genes: LMOSLCC2372_1475

2. D-Lysine:2-oxocarboxylate aminotransferase, EC 2.6.1.21
   a 2-oxocarboxylate + D-lysinium(1+) <-> a D-amino acid + 6-amino-2-oxohexanoic acid zwitterion  (intracellular)
   Genes: LMOSLCC2372_1684

Subsystem: Lysine degradation